Thiamine metabolism - Pseudoalteromonas translucida TAC125
KEGG pathway pha00730
Organism: Pseudoalteromonas translucida TAC125 (Prokaryotes > Bacteria > other Gammaproteobacteria > Pseudoalteromonas)
Genes are placed on KEGG's reference pathway by orthology. The organism may not use every step.
Class: Metabolism > Metabolism of cofactors and vitamins

[Thiamine biosynthesis, prokaryotes, AIR (+ DXP/glycine) => TMP/TPP (module M00895, partly present)]
Step 1: Sulfur-carrier protein => Adenylyl-[sulfur-carrier protein]. Reaction R07459. No gene is listed for this step.
Step 2: Adenylyl-[sulfur-carrier protein] => Thiocarboxy-[sulfur-carrier protein]. [Enzyme]-S-sulfanylcysteine + Adenylyl-[sulfur-carrier protein] + Reduced acceptor <=> AMP + Thiocarboxy-[sulfur-carrier protein] + [Enzyme]-cysteine + Acceptor (R07461, EC 2.8.1.4). Catalysed by tRNA uracil 4-sulfurtransferase: thiI (PSHAa2280).
Step 3: New starting compound: Glycine => Iminoglycine. Glycine + Oxygen <=> Iminoglycine + Hydrogen peroxide (R07463, EC 1.4.3.19). Catalysed by glycine oxidase: thiO (PSHAa0481).
Step 4: 1-Deoxy-D-xylulose 5-phosphate + Iminoglycine + Thiocarboxy-[sulfur-carrier protein] => 2-[(2R,5Z)-2-Carboxy-4-methylthiazol-5(2H)-ylidene]ethyl phosphate. 1-Deoxy-D-xylulose 5-phosphate + Iminoglycine + Thiocarboxy-[sulfur-carrier protein] <=> 2-[(2R,5Z)-2-Carboxy-4-methylthiazol-5(2H)-ylidene]ethyl phosphate + Sulfur-carrier protein + 2 H2O (R10247, EC 2.8.1.10). Catalysed by thiazole synthase: thiG (PSHAa0483).
Step 5: 2-[(2R,5Z)-2-Carboxy-4-methylthiazol-5(2H)-ylidene]ethyl phosphate => 2-(2-Carboxy-4-methylthiazol-5-yl)ethyl phosphate. Reaction R09977. No gene is listed for this step.
Step 6: New starting compound: Aminoimidazole ribotide => 4-Amino-2-methyl-5-(phosphooxymethyl)pyrimidine. Aminoimidazole ribotide + S-Adenosyl-L-methionine <=> 4-Amino-2-methyl-5-(phosphooxymethyl)pyrimidine + 5'-Deoxyadenosine + L-Methionine + Formate + CO (R03472, EC 4.1.99.17). Catalysed by phosphomethylpyrimidine synthase: thiC (PSHAa0480).
Step 7: 4-Amino-2-methyl-5-(phosphooxymethyl)pyrimidine => 4-Amino-5-hydroxymethyl-2-methylpyrimidine diphosphate. ATP + 4-Amino-2-methyl-5-(phosphooxymethyl)pyrimidine <=> ADP + 4-Amino-5-hydroxymethyl-2-methylpyrimidine diphosphate (R04509, EC 2.7.4.7). Catalysed by hydroxymethylpyrimidine kinase / phosphomethylpyrimidine kinase / thiamine-phosphate diphosphorylase: thiDE (PSHAa0484).
Step 8: 4-Amino-5-hydroxymethyl-2-methylpyrimidine diphosphate + 2-(2-Carboxy-4-methylthiazol-5-yl)ethyl phosphate => Thiamin monophosphate. 4-Amino-5-hydroxymethyl-2-methylpyrimidine diphosphate + 2-(2-Carboxy-4-methylthiazol-5-yl)ethyl phosphate <=> Thiamin monophosphate + Diphosphate + CO2 (R10712, EC 2.5.1.3). Catalysed by hydroxymethylpyrimidine kinase / phosphomethylpyrimidine kinase / thiamine-phosphate diphosphorylase: thiDE.
Step 9: Thiamin monophosphate => Thiamin diphosphate. ATP + Thiamin monophosphate <=> ADP + Thiamin diphosphate (R00617, EC 2.7.4.16). Catalysed by thiamine-monophosphate kinase: thiL (PSHAa2369).

[Thiamine salvage pathway, HMP/HET => TMP (module M00899, partly present)]
Step 1: 5-(2-Hydroxyethyl)-4-methylthiazole => 4-Methyl-5-(2-phosphooxyethyl)thiazole. Reaction R04448. No gene is listed for this step.
Step 2: New starting compound: 4-Amino-5-hydroxymethyl-2-methylpyrimidine => 4-Amino-2-methyl-5-(phosphooxymethyl)pyrimidine. ATP + 4-Amino-5-hydroxymethyl-2-methylpyrimidine <=> ADP + 4-Amino-2-methyl-5-(phosphooxymethyl)pyrimidine (R03471, EC 2.7.1.49). Catalysed by hydroxymethylpyrimidine kinase / phosphomethylpyrimidine kinase / thiamine-phosphate diphosphorylase: thiDE.
Step 3: 4-Amino-2-methyl-5-(phosphooxymethyl)pyrimidine => 4-Amino-5-hydroxymethyl-2-methylpyrimidine diphosphate. Reaction R04509 (thiDE), as in step 7 of module M00895.
Step 4: 4-Amino-5-hydroxymethyl-2-methylpyrimidine diphosphate + 4-Methyl-5-(2-phosphooxyethyl)thiazole => Thiamin monophosphate. 4-Amino-5-hydroxymethyl-2-methylpyrimidine diphosphate + 4-Methyl-5-(2-phosphooxyethyl)thiazole <=> Diphosphate + Thiamin monophosphate (R03223, EC 2.5.1.3). Catalysed by hydroxymethylpyrimidine kinase / phosphomethylpyrimidine kinase / thiamine-phosphate diphosphorylase: thiDE.

[Further reactions]
* Thiamin monophosphate => Thiamine. Thiamin monophosphate + H2O <=> Thiamine + Orthophosphate (R02135, EC 3.1.3.1, 3.1.3.100). Catalysed by alkaline phosphatase: PSHAa2976, PSHAa2977, PSHAb0500; ribosome biogenesis GTPase / thiamine phosphate phosphatase: PSHAa0487.
* Thiamin diphosphate => Thiamin monophosphate. Thiamin diphosphate + H2O <=> Thiamin monophosphate + Orthophosphate (R00615, EC 3.6.1.-). Catalysed by ribosome biogenesis GTPase / thiamine phosphate phosphatase: PSHAa0487.
* Thiamin diphosphate => Thiamin triphosphate. Thiamin diphosphate + ADP <=> Thiamin triphosphate + AMP (R11319, EC 2.7.4.3). Catalysed by adenylate kinase: adk (PSHAa1208).
* D-Glyceraldehyde 3-phosphate + Pyruvate => 1-Deoxy-D-xylulose 5-phosphate. Pyruvate + D-Glyceraldehyde 3-phosphate <=> 1-Deoxy-D-xylulose 5-phosphate + CO2 (R05636, EC 2.2.1.7). Catalysed by 1-deoxy-D-xylulose-5-phosphate synthase: dxs (PSHAa2366).
* [Enzyme]-cysteine + L-Cysteine => [Enzyme]-S-sulfanylcysteine. [Enzyme]-cysteine + L-Cysteine <=> [Enzyme]-S-sulfanylcysteine + L-Alanine (R07460, EC 2.8.1.7). Catalysed by cysteine desulfurase: iscS (PSHAb0099), iscS (PSHAa2671), PSHAa1138.
